E. coli iJR904 (bioasp/meneco-pp): Exchange/demand reaction
Organism: an organism or community that the file does not name
152 reactions.
The model file names no subsystems; reactions are grouped by the subsystem or pathway that their identifiers have in BiGG, VMH, KEGG or MetaCyc, so a group may be only a fragment of its pathway.

Boundary reactions, cytosol, leaves the system: 4-Hydroxy-benzyl alcohol; 5'-deoxyribose.

Boundary reactions, extraorganism, both ways: (S)-Propane-1,2-diol; 1,5-Diaminopentane; Meso-2,6-Diaminoheptanedioate; 2-Dehydro-3-deoxy-D-gluconate; 4-Aminobutanoate; 4-Hydroxyphenylacetaldehyde; Acetate; Acetaldehyde; N-Acetyl-D-galactosamine; N-Acetyl-D-mannosamine; N-Acetylneuraminate; Adenosine; Adenosylcobalamin; 2-Oxoglutarate; ala-D; ala-L; D-Alanyl-D-alanine; Allantoin; AMP C10H12N5O7P; arab-L; arg-L; asn-L; Arsenite; asp-L; Butyrate (n-C4:0); Butanesulfonate; Cobinamide; Cob(I)alamin; Cys Gly C5H10N2O3S; Choline C5H14NO; Citrate; Chloride; CMP C9H12N3O8P; CO2; Co2+; L-Carnitine; Cytosine; Copper; Cyanate; cys-L; Dodecanoate (n-C12:0); Deoxyguanosine; Deoxyinosine; Dimethyl sulfide; Dimethyl sulfoxide; Dopamine; DTMP C10H13N2O8P; Ethanolamine; Ethanesulfonate; Ethanol; Fe2+; Iron (Fe3+); Ferrichrome; Formate; D-Fructose; D-Fructuronate; fuc-L; Fumarate; D-Glucose 6-phosphate; D-Galactose; galct-D; D-Gluconate; D-Glucarate; D-Glucuronate; glu-L; Glycine betaine; Glycerol 3-phosphate; Glycolate C2H3O3; Oxidized glutathione; Reduced glutathione; GTP C10H12N5O14P3; Guanine; Hydrogen; Hydrogen peroxide; H2O; Hydrogen sulfide; H+; his-L; hom-L; Hypoxanthine; idon-L; ile-L; Myo-Inositol; Inosine; Isethionic acid; lac-D; lac-L; Lactose C12H22O11; leu-L; lys-L; lyx-L; mal-L; Maltohexaose; Maltotriose C18H32O16; Melibiose C12H22O11; met-L; metsox-R-L; metsox-S-L; Magnesium; D-Mannitol; Molybdate; Methanesulfonate; Nitrous oxide; Sodium; Nicotinate; Ammonium; Nickel; NMN C11H14N2O8P; Nitrite; Nitrate; O2; Octadecanoate (n-C18:0); Octadecenoate (n-C18:1); Ornithine; Orotate C5H3N2O4; phe-L; Protoheme C34H30FeN4O4; Phosphate; (R)-Pantothenate; Propionate (n-C3:0); Propanal; Phenylpropanoate; Phosphonate; pro-L; Pyruvate; rib-D; L-Rhamnose; sbt-D; ser-D; ser-L; Sulfite; Sulfate; Spermidine; Sucrose C12H22O11; Taurine C2H7NO3S; Thiamin; Thymine C5H6N2O2; Thymidine C10H14N2O5; Trimethylamine; Trimethylamine N-oxide; Trehalose; trp-L; Thiosulfate; tyr-L; Uracil; Urea CH4N2O; Uridine; Xanthosine; xyl-D; Zinc.